beta-Alanine metabolism - Bacillus sp. SB49
KEGG pathway basb00410
Organism: Bacillus sp. SB49 (Prokaryotes > Bacteria > Bacilli > Bacillus)
The steps and any description are KEGG's general ones. This genome's genes are matched to them by orthology.
Class: Metabolism > Metabolism of other amino acids

Pyrimidine degradation, uracil => beta-alanine, thymine => 3-aminoisobutanoate (module M00046, complete in this genome)
1) Uracil <=> 5,6-Dihydrouracil. 5,6-Dihydrouracil + NAD+ <=> Uracil + NADH + H+ (R00977, EC 1.3.1.1). Catalysed by dihydropyrimidine dehydrogenase (NAD+) subunit PreT: M662_06185; dihydropyrimidine dehydrogenase (NAD+) subunit PreA: preA (M662_06190).
2) 5,6-Dihydrouracil <=> 3-Ureidopropionate. 5,6-Dihydrouracil + H2O <=> 3-Ureidopropionate (R02269, EC 3.5.2.2). Catalysed by dihydropyrimidinase: hydA (M662_06195).
3) 3-Ureidopropionate <=> beta-Alanine. 3-Ureidopropionate + H2O <=> beta-Alanine + CO2 + Ammonia (R00905, EC 3.5.1.6). Catalysed by beta-ureidopropionase: M662_06180; beta-ureidopropionase / N-carbamoyl-L-amino-acid hydrolase: M662_06550, M662_15660.
4) New starting compound: Thymine => (R)-5,6-Dihydrothymine. (R)-5,6-Dihydrothymine + NAD+ <=> Thymine + NADH + H+ (R11026, EC 1.3.1.1). Catalysed by dihydropyrimidine dehydrogenase (NAD+) subunit PreT: M662_06185; dihydropyrimidine dehydrogenase (NAD+) subunit PreA: preA.
5) (R)-5,6-Dihydrothymine => (R)-3-Ureidoisobutyrate. (R)-5,6-Dihydrothymine + H2O <=> (R)-3-Ureidoisobutyrate (R03055, EC 3.5.2.2). Catalysed by dihydropyrimidinase: hydA.
6) (R)-3-Ureidoisobutyrate => (R)-3-Amino-2-methylpropanoate. (R)-3-Ureidoisobutyrate + H2O <=> (R)-3-Amino-2-methylpropanoate + CO2 + Ammonia (R04666, EC 3.5.1.6). Catalysed by beta-ureidopropionase: M662_06180; beta-ureidopropionase / N-carbamoyl-L-amino-acid hydrolase: M662_06550, M662_15660.

Further reactions
- Propanoyl-CoA <=> Propenoyl-CoA. Electron-transferring flavoprotein + Propanoyl-CoA <=> Reduced electron-transferring flavoprotein + Propenoyl-CoA (R04432, EC 1.3.8.1). Catalysed by butyryl-CoA dehydrogenase: M662_17445.
- 3-Oxopropanoate => Acetyl-CoA. 3-Oxopropanoate + CoA + NAD+ <=> Acetyl-CoA + CO2 + NADH + H+ (R00705, EC 1.2.1.18, 1.2.1.27). Catalysed by malonate-semialdehyde dehydrogenase (acetylating) / methylmalonate-semialdehyde dehydrogenase: M662_06175.
- 3-Oxopropanoate => Acetyl-CoA. 3-Oxopropanoate + CoA + NADP+ <=> Acetyl-CoA + CO2 + NADPH + H+ (R00706, EC 1.2.1.18). Catalysed by malonate-semialdehyde dehydrogenase (acetylating) / methylmalonate-semialdehyde dehydrogenase: M662_06175.
- beta-Alanine <=> 3-Oxopropanoate. beta-Alanine + 2-Oxoglutarate <=> 3-Oxopropanoate + L-Glutamate (R00908, EC 2.6.1.19). Catalysed by 4-aminobutyrate aminotransferase: M662_16450; 4-aminobutyrate aminotransferase / (S)-3-amino-2-methylpropionate transaminase / 5-aminovalerate transaminase: gabT (M662_03595).
- beta-Alanine => Pantothenate. ATP + (R)-Pantoate + beta-Alanine <=> AMP + Diphosphate + Pantothenate (R02473, EC 6.3.2.1). Catalysed by pantoate--beta-alanine ligase: M662_10200.
- L-Aspartate => beta-Alanine. L-Aspartate <=> beta-Alanine + CO2 (R00489, EC 4.1.1.11). Catalysed by aspartate 1-decarboxylase: M662_10195.
- 3-Aminopropanal => beta-Alanine. 3-Aminopropanal + NAD+ + H2O <=> beta-Alanine + NADH + H+ (R00904, EC 1.2.1.3). Catalysed by aldehyde dehydrogenase (NAD+): M662_03380, M662_04420, M662_11465.
- 4-Aminobutyraldehyde => 4-Aminobutanoate. 4-Aminobutyraldehyde + NAD+ + H2O <=> 4-Aminobutanoate + NADH + H+ (R02549, EC 1.2.1.3). Catalysed by aldehyde dehydrogenase (NAD+): M662_03380, M662_04420, M662_11465.

Modules complete in this genome
- Pyrimidine degradation, uracil => beta-alanine, thymine => 3-aminoisobutanoate (M00046)
